# Arginine biosynthesis - Methanosarcina barkeri 3
KEGG pathway mbak00220
Organism: Methanosarcina barkeri 3 (Prokaryotes > Archaea > Methanobacteriota > Methanosarcina)
The steps and any description are KEGG's general ones. This genome's genes are matched to them by orthology.
Class: Metabolism > Amino acid metabolism

Ornithine biosynthesis, glutamate => ornithine (module M00028, complete in this genome):
1) L-Glutamate => N-Acetyl-L-glutamate. Acetyl-CoA + L-Glutamate <=> CoA + N-Acetyl-L-glutamate (R00259, EC 2.3.1.1). Catalysed by amino-acid N-acetyltransferase: MSBR3_3107, MSBR3_2118; glutamate N-acetyltransferase / amino-acid N-acetyltransferase: MSBR3_2517.
2) N-Acetyl-L-glutamate => N-Acetyl-L-glutamate 5-phosphate. ATP + N-Acetyl-L-glutamate <=> ADP + N-Acetyl-L-glutamate 5-phosphate (R02649, EC 2.7.2.8). Catalysed by acetylglutamate kinase: MSBR3_3386.
3) N-Acetyl-L-glutamate 5-phosphate => N-Acetyl-L-glutamate 5-semialdehyde. N-Acetyl-L-glutamate 5-semialdehyde + Orthophosphate + NADP+ <=> N-Acetyl-L-glutamate 5-phosphate + NADPH + H+ (R03443, EC 1.2.1.38). Catalysed by N-acetyl-gamma-glutamyl-phosphate reductase: MSBR3_2519.
4) N-Acetyl-L-glutamate 5-semialdehyde => N-Acetylornithine. N-Acetylornithine + 2-Oxoglutarate <=> N-Acetyl-L-glutamate 5-semialdehyde + L-Glutamate (R02283, EC 2.6.1.11). Catalysed by acetylornithine/N-succinyldiaminopimelate aminotransferase: MSBR3_0407, MSBR3_2307.
5) N-Acetylornithine <=> L-Ornithine. N-Acetylornithine + L-Glutamate <=> L-Ornithine + N-Acetyl-L-glutamate (R02282, EC 2.3.1.35). Catalysed by glutamate N-acetyltransferase / amino-acid N-acetyltransferase: MSBR3_2517.

Arginine biosynthesis, ornithine => arginine (module M00844, complete in this genome):
1) Carbamoyl phosphate + L-Ornithine => L-Citrulline. Carbamoyl phosphate + L-Ornithine <=> Orthophosphate + L-Citrulline (R01398, EC 2.1.3.3). Catalysed by ornithine carbamoyltransferase: MSBR3_0107.
2) L-Citrulline + L-Aspartate => N-(L-Arginino)succinate. ATP + L-Citrulline + L-Aspartate <=> AMP + Diphosphate + N-(L-Arginino)succinate (R01954, EC 6.3.4.5). Catalysed by argininosuccinate synthase: MSBR3_1112.
3) N-(L-Arginino)succinate => L-Arginine + Fumarate. N-(L-Arginino)succinate <=> Fumarate + L-Arginine (R01086, EC 4.3.2.1). Catalysed by argininosuccinate lyase: MSBR3_1379.

Ornithine-ammonia cycle (module M00978, partly present):
1) Ammonia => L-Glutamine. ATP + L-Glutamate + Ammonia <=> ADP + Orthophosphate + L-Glutamine (R00253, EC 6.3.1.2). Catalysed by glutamine synthetase: MSBR3_1060, MSBR3_3180.
2) L-Glutamine => Carbamoyl phosphate. 2 ATP + L-Glutamine + HCO3- + H2O <=> 2 ADP + Orthophosphate + L-Glutamate + Carbamoyl phosphate (R00575, EC 6.3.5.5). Catalysed by carbamoyl-phosphate synthase large subunit: MSBR3_1113; carbamoyl-phosphate synthase small subunit: MSBR3_1114.
3) Carbamoyl phosphate => L-Citrulline. Reaction R01398 (MSBR3_0107), as in step 1 of module M00844.
4) L-Citrulline => N-(L-Arginino)succinate. Reaction R01954 (MSBR3_1112), as in step 2 of module M00844.
5) N-(L-Arginino)succinate => L-Arginine. Reaction R01086 (MSBR3_1379), as in step 3 of module M00844.
6) L-Arginine => CO2 + Ammonia. Reaction R13308. No gene is listed for this step.

Further reactions:
L-Arginine <=> L-Citrulline. L-Arginine + H2O <=> L-Citrulline + Ammonia (R00552, EC 3.5.3.6). Catalysed by arginine deiminase: MSBR3_1740.
L-Glutamine => Ammonia. L-Glutamine + H2O <=> L-Glutamate + Ammonia (R00256, EC 3.5.1.2, 6.3.5.5). Catalysed by carbamoyl-phosphate synthase large subunit: MSBR3_1113; carbamoyl-phosphate synthase small subunit: MSBR3_1114; phosphoribosylformylglycinamidine synthase subunit PurQ / glutaminase: MSBR3_1002.
2-Oxoglutarate => L-Glutamate. L-Aspartate + 2-Oxoglutarate <=> Oxaloacetate + L-Glutamate (R00355, EC 2.6.1.1). Catalysed by aspartate aminotransferase: MSBR3_2447, MSBR3_0601.

Modules complete in this genome:
Ornithine biosynthesis, glutamate => ornithine (M00028)
Arginine biosynthesis, ornithine => arginine (M00844)
